1427374.3 (emmamglass/PATHGENN): Starch and sucrose metabolism
Organism: Streptococcus agalactiae CNCTC 10/84
14 reactions and 18 genes.
The model file names no subsystems; reactions are grouped by the subsystem or pathway that their identifiers have in BiGG, VMH, KEGG or MetaCyc, so a group may be only a fragment of its pathway.
The model names genes by KEGG entries, such as sagn:W903_0257. These are probably homologs, not this organism's own genes.

- TRHL + Protein N-pros-phosphohistidine <-> Trehalose 6-phosphate + Protein histidine in the cytosol. rxn11965 (EC 2.7.1.69), encoded by sagn:W903_0257.
- H2O + Trehalose 6-phosphate <-> ALPHA-D-GLUCOSE + 6-O-phosphonato-alpha-D-glucopyranose in the cytosol. Alpha,Alpha-Trehalose-6-Phosphate Phosphoglucohydrolase (EC 3.2.1.122), encoded by sagn:W903_0258.
- H2O + Sucrose <-> ALPHA-D-GLUCOSE + FRUCTOSE in the cytosol. R06088 (EC 3.2.1.20, 3.2.1.26, 3.2.1.48), encoded by sag:SAG1691.
- Brachiose + H2O <-> beta-D-Glucose + ALPHA-D-GLUCOSE in the cytosol. Isomaltose 6-alpha-D-glucanohydrolase (EC 3.2.1.10), encoded by cbe:Cbei_0735.
- CELB + H2O <-> 2 beta-D-Glucose in the cytosol. Cellobiose Glucohydrolase (EC 3.2.1.21), encoded by now:GBF35_11770.
- FRUCTOSE + ATP <-> ADP + H+ + 6-O-phosphonato-beta-D-fructofuranose in the cytosol. Hexokinase (EC 2.7.1.1, 2.7.1.4), encoded by sagn:W903_1680.
- Maltose + Protein N-pros-phosphohistidine <-> maltose-6-phosphate + Protein histidine in the cytosol. Protein-N(pai)-phosphohistidine:sugar N(pai)-phosphotransferase (EC 2.7.1.69), encoded by sagn:W903_1896.
- Sucrose + Protein N-pros-phosphohistidine <-> 6-Phosphosucrose + Protein histidine in the cytosol. R06212 (EC 2.7.1.69), encoded by cac:CA_C0423 or sagn:W903_1681.
- H2O + 6-Phosphosucrose <-> D-glucose-6-phosphate + D-Fructose in the cytosol. Beta-Fructofuranosidase (EC 3.2.1.26), encoded by sag:SAG1691.
- Glucose-1-phosphate + ATP -> ADPglucose + PPi in the cytosol. Adenosine Diphosphate Glucose Pyrophosphorylase (EC 2.7.7.27), encoded by sagn:W903_0945 or san:gbs0872.
- Amylose + Glucose-1-phosphate <-> Starch + Phosphate in the cytosol. 1,4-alpha-D-Glucan:orthophosphate alpha-D-glucosyltransferase (EC 2.4.1.1), encoded by axl:AXY_17360 or sagn:W903_0942 or sagn:W903_1453 or sag:SAG1439.
- H+ + UDPglucuronate -> UDP-xylose + CO2 in the cytosol. Udp-Glucuronate Decarboxylase (EC 4.1.1.35), encoded by sak:SAK_1451.
- D-Glucoside + H2O <-> ROH + D-Glucose in the cytosol. D-Glucoside glucohydrolase (EC 3.2.1.21), encoded by now:GBF35_11770.
- beta-D-Glucose 1-phosphate <-> beta-D-Glucose 6-phosphate in the cytosol. beta-D-Glucose 1-phosphate 1,6-phosphomutase (EC 5.4.2.6), encoded by hyp:A0257_02635 or stc:str0379.